Gut microbiome atlas model msp_0203: Purine metabolism
Organism: Negativibacillus massiliensis (metagenomic species pangenome msp_0203)
59 reactions.
The model file names no subsystems; reactions are grouped by the subsystem or pathway that their identifiers have in BiGG, VMH, KEGG or MetaCyc, so a group may be only a fragment of its pathway.

1. ATP phosphohydrolase (protein-secreting) (rxn00062), EC 3.6.1.3, 3.6.1.5, 3.6.1.8, 3.6.1.15, 3.6.3.1, 3.6.3.2, 3.6.3.3, 3.6.3.4, 3.6.3.5, 3.6.3.6, 3.6.3.7, 3.6.3.8, 3.6.3.9, 3.6.3.10, 3.6.3.11, 3.6.3.12, 3.6.3.14, 3.6.3.15, 3.6.3.16, 3.6.3.17, 3.6.3.18, 3.6.3.19, 3.6.3.20, 3.6.3.21, 3.6.3.22, 3.6.3.23, 3.6.3.24, 3.6.3.25, 3.6.3.26, 3.6.3.27, 3.6.3.28, 3.6.3.29, 3.6.3.30, 3.6.3.31, 3.6.3.32, 3.6.3.33, 3.6.3.34, 3.6.3.35, 3.6.3.36, 3.6.3.37, 3.6.3.38, 3.6.3.39, 3.6.3.40, 3.6.3.41, 3.6.3.42, 3.6.3.43, 3.6.3.44, 3.6.3.46, 3.6.3.47, 3.6.3.48, 3.6.3.49, 3.6.3.50, 3.6.3.51, 3.6.3.52, 3.6.3.53, 3.6.4.1, 3.6.4.2, 3.6.4.3, 3.6.4.4, 3.6.4.5, 3.6.4.6, 3.6.4.7, 3.6.4.8, 3.6.4.9, 3.6.4.10, 3.6.4.11, 3.6.1.-
   H2O + ATP -> ADP + Phosphate + H+  (cytosol)

2. ATP pyrophosphate-lyase (cyclizing) (rxn00065), EC 4.6.1.1
   ATP -> PPi + cAMP  (cytosol)

3. ATP:AMP phosphotransferase (rxn00097), EC 2.7.4.3
   ATP + AMP <-> 2 ADP  (cytosol)

4. AMP phosphoribohydrolase (rxn00131), EC 3.2.2.4
   H2O + AMP <-> ribose-5-phosphate + Adenine  (cytosol)

5. AMP:pyrophosphate phosphoribosyltransferase (rxn00139), EC 2.4.2.7, 2.4.2.8
   PRPP + Adenine -> PPi + AMP  (cytosol)

6. Adenine aminohydrolase (rxn00926), EC 3.5.4.2
   H2O + H+ + Adenine -> NH3 + HYXN  (cytosol)

7. IMP:pyrophosphate phosphoribosyltransferase (rxn00836), EC 2.4.2.8
   PRPP + HYXN -> PPi + IMP  (cytosol)

8. Inosine 5'-monophosphate phosphohydrolase (rxn00831), EC 3.1.3.5, 3.1.3.5
   H2O + IMP -> Phosphate + H+ + Inosine  (cytosol)

9. inosine:orthophosphate ribosyltransferase (rxn01358), EC 2.4.2.1, 2.4.2.15
   Phosphate + H+ + Inosine <-> HYXN + Ribose 1-phosphate  (cytosol)

10. Xanthine:NAD+ oxidoreductase (rxn01297), EC 1.17.1.4, 1.1.1.204
   H2O + NAD + HYXN <-> NADH + H+ + XAN  (cytosol)

11. xanthine:NAD+ oxidoreductase (rxn01522), EC 1.17.1.4, 1.1.1.204
   H2O + NAD + XAN -> NADH + H+ + Urate  (cytosol)

12. XMP:pyrophosphate phosphoribosyltransferase (rxn01544), EC 2.4.2.22, 2.4.2.8
   PRPP + XAN -> PPi + XMP  (cytosol)

13. IMP:NAD+ oxidoreductase (rxn00834), EC 1.1.1.205
   H2O + NAD + IMP <-> NADH + H+ + XMP  (cytosol)

14. Xanthosine-5'-phosphate:ammonia ligase (AMP-forming) (rxn00916), EC 6.3.4.1, 6.3.5.2
   ATP + NH3 + XMP <-> PPi + AMP + H+ + GMP  (cytosol)

15. ATP:(d)GMP phosphotransferase (rxn00239), EC 2.7.4.8
   ATP + GMP <-> ADP + GDP  (cytosol)

16. Guanosine 5'-monophosphate phosphohydrolase (rxn00913), EC 3.1.3.5, 3.1.3.5
   H2O + GMP -> Phosphate + H+ + Guanosine  (cytosol)

17. guanosine:orthophosphate ribosyltransferase (rxn01548), EC 2.4.2.1, 2.4.2.15
   Phosphate + H+ + Guanosine <-> Guanine + Ribose 1-phosphate  (cytosol)

18. GMP:pyrophosphate phosphoribosyltransferase (rxn00915), EC 2.4.2.7, 2.4.2.8, 2.4.2.22
   PRPP + Guanine -> PPi + GMP  (cytosol)

19. Deoxyguanosine:orthophosphate ribosyltransferase (rxn01446), EC 2.4.2.1, 2.4.2.4
   Phosphate + H+ + Deoxyguanosine <-> Guanine + deoxyribose-1-phosphate  (cytosol)

20. Deoxyadenosine:orthophosphate ribosyltransferase (rxn01859), EC 2.4.2.1, 2.4.2.4
   Phosphate + H+ + Deoxyadenosine <-> Adenine + deoxyribose-1-phosphate  (cytosol)

21. Adenosine:orthophosphate ribosyltransferase (rxn01138), EC 2.4.2.1
   Phosphate + H+ + Adenosine <-> Adenine + Ribose 1-phosphate  (cytosol)

22. Xanthosine:orthophosphate ribosyltransferase (rxn01649), EC 2.4.2.1
   Phosphate + H+ + Xanthosine <-> XAN + Ribose 1-phosphate  (cytosol)

23. Deoxyinosine:orthophosphate ribosyltransferase (rxn01985), EC 2.4.2.1, 2.4.2.4
   Phosphate + H+ + Deoxyinosine <-> HYXN + deoxyribose-1-phosphate  (cytosol)

24. Xanthosine-5'-phosphate:L-glutamine amido-ligase (AMP-forming) (rxn00917), EC 6.3.5.2
   H2O + ATP + L-Glutamine + XMP -> PPi + AMP + L-Glutamate + H+ + GMP  (cytosol)

25. Xanthosine 5'-phosphate phosphohydrolase (rxn01961), EC 3.1.3.5, 3.1.3.5
   H2O + XMP -> Phosphate + H+ + Xanthosine  (cytosol)

26. IMP 1,2-hydrolase (decyclizing) (rxn00832), EC 3.5.4.10
   H2O + IMP <-> FAICAR  (cytosol)

27. IMP:L-aspartate ligase (GDP-forming) (rxn00838), EC 6.3.4.4
   GTP + L-Aspartate + IMP <-> Phosphate + GDP + 2 H+ + Adenylosuccinate  (cytosol)

28. N6-(1,2-Dicarboxyethyl)AMP AMP-lyase (rxn00800), EC 4.3.2.2
   Adenylosuccinate <-> AMP + Fumarate  (cytosol)

29. 1-(5'-Phosphoribosyl)-5-amino-4-(N-succinocarboxamide)-imidazole (rxn03136), EC 4.3.2.2
   SAICAR <-> Fumarate + AICAR  (cytosol)

30. 10-Formyltetrahydrofolate:5'-phosphoribosyl-5-amino-4- (rxn03137), EC 2.1.2.3
   10-Formyltetrahydrofolate + AICAR -> Tetrahydrofolate + FAICAR  (cytosol)

31. Adenosine 5'-monophosphate phosphohydrolase (rxn00132), EC 3.1.3.5, 3.1.3.5
   H2O + AMP -> Phosphate + H+ + Adenosine  (cytosol)

32. P1,P4-Bis(5'-adenosyl) tetraphosphate nucleotidohydrolase (rxn00133), EC 3.6.1.17
   H2O + AppppA -> ATP + AMP  (cytosol)

33. Guanosine-3',5'-bis(diphosphate) 3'-pyrophosphohydrolase (rxn00242), EC 3.1.7.2
   H2O + Guanosine 3',5'-bis(diphosphate) -> PPi + GDP  (cytosol)

34. Guanosine 5'-triphosphate pyrophosphohydrolase (rxn00301), EC 3.6.1.8, 3.6.1.19
   H2O + GTP -> PPi + GMP  (cytosol)

35. ATP:GTP 3'-pyrophosphotransferase (rxn00303), EC 2.7.6.5
   ATP + GTP -> AMP + Guanosine 5'-triphosphate,3'-diphosphate  (cytosol)

36. GTP:pyruvate O2-phosphotransferase (rxn00304), EC 2.7.1.40
   GDP + Phosphoenolpyruvate -> Pyruvate + GTP  (cytosol)

37. GTP pyrophosphate-lyase (cyclizing) (rxn00307), EC 4.6.1.1, 4.6.1.2
   GTP -> PPi + cGMP  (cytosol)

38. Inosine 5'-triphosphate pyrophosphohydrolase (rxn00514), EC 3.6.1.8, 3.6.1.19
   H2O + ITP -> PPi + IMP  (cytosol)

39. ADPribose ribophosphohydrolase (rxn00775), EC 3.6.1.13
   H2O + ADPribose -> AMP + ribose-5-phosphate  (cytosol)

40. 5-Phosphoribosylamine:pyrophosphate phosphoribosyltransferase (rxn00790), EC 2.4.2.14
   H2O + L-Glutamine + PRPP -> PPi + L-Glutamate + 5-Phosphoribosylamine  (cytosol)

41. 5-Phospho-D-ribosylamine:glycine ligase (ADP-forming) (rxn02895), EC 6.3.4.13
   ATP + Glycine + 5-Phosphoribosylamine -> ADP + Phosphate + H+ + GAR  (cytosol)

42. 10-Formyltetrahydrofolate:5'-phosphoribosylglycinamide (rxn03004), EC 2.1.2.2
   10-Formyltetrahydrofolate + GAR -> H+ + Tetrahydrofolate + N-Formyl-GAR  (cytosol)

43. 5'-Phosphoribosylformylglycinamide:L-glutamine amido-ligase (rxn03084), EC 6.3.5.3
   H2O + ATP + L-Glutamine + N-Formyl-GAR -> ADP + Phosphate + L-Glutamate + H+ + 5'-Phosphoribosylformylglycinamidine  (cytosol)

44. 2-(Formamido)-N1-(5-phosphoribosyl)acetamidine cyclo-ligase (rxn02937), EC 6.3.3.1
   ATP + 5'-Phosphoribosylformylglycinamidine <-> ADP + Phosphate + H+ + AIR  (cytosol)

45. P1,P4-Bis(5'-nucleosyl)-tetraphosphate nucleotidohydrolase (rxn00918), EC 3.6.1.17
   H2O + GppppG -> GTP + GMP  (cytosol)

46. allantoate amidinohydrolase (decarboxylating) (rxn01747), EC 3.5.3.9
   H2O + 2 H+ + Allantoate -> CO2 + NH3 + Ureidoglycine  (cytosol)

47. P1,P4-Bis(5'-nucleosyl)-tetraphosphate nucleotidohydrolase (rxn02020), EC 3.6.1.17
   H2O + XppppX -> XMP + XTP  (cytosol)

48. XTP pyrophosphohydrolase (rxn01962), EC 3.6.1.19
   H2O + XTP -> PPi + XMP  (cytosol)

49. 2'-Deoxyinosine-5'-triphosphate pyrophosphohydrolase (rxn02518), EC 3.6.1.19
   H2O + dITP -> PPi + dIMP  (cytosol)

50. 1-(5'-Phosphoribosyl)-5-amino-4-imidazolecarboxamide:pyrophosphate (rxn03039), EC 2.4.2.7
   PRPP + 5-Amino-4-imidazolecarboxyamide -> PPi + AICAR  (cytosol)

51. 1-(5-Phosphoribosyl)-5-amino-4-carboxyimidazole:L-aspartate ligase (rxn03147), EC 6.3.2.6
   ATP + L-Aspartate + 5'-Phosphoribosyl-4-carboxy-5-aminoimidazole -> ADP + Phosphate + 2 H+ + SAICAR  (cytosol)

52. 5-carboxyamino-1-(5-phospho-D-ribosyl)imidazole carboxymutase (rxn05115), EC 5.4.99.18
   5'-Phosphoribosyl-4-carboxy-5-aminoimidazole -> H+ + 5-phosphoribosyl-5-carboxyaminoimidazole  (cytosol)

53. Ribonucleotide reductase: GDP (rxn05233), EC 1.17.4.1
   GDP + trdrd -> H2O + dGDP + trdox  (cytosol)

54. dATP:pyruvate O2-phosphotransferase (rxn01354), EC 2.7.1.40
   Phosphoenolpyruvate + dGDP -> Pyruvate + dGTP  (cytosol)

55. 2'-Deoxyguanosine 5'-triphosphate pyrophosphohydrolase (rxn01351), EC 3.6.1.19
   H2O + dGTP -> PPi + dGMP  (cytosol)

56. 2'-Deoxyguanosine 5'-monophosphate phosphohydrolase (rxn01445), EC 3.1.3.5, 3.1.3.5
   H2O + dGMP -> Phosphate + H+ + Deoxyguanosine  (cytosol)

57. dGTP triphosphohydrolase (rxn01352), EC 3.1.5.1
   H+ + Deoxyguanosine + Triphosphate -> H2O + dGTP  (cytosol)

58. ATP:(d)GMP phosphotransferase (rxn01509), EC 2.7.4.12, 2.7.4.8
   ATP + dGMP <-> ADP + dGDP  (cytosol)

59. Ribonucleotide reductase: GTP (rxn05234), EC 1.17.4.2
   GTP + trdrd -> H2O + dGTP + trdox  (cytosol)